One subsystem of 2702.96 (emmamglass/bacterialvaginosis_interactions), a genome-scale metabolic model of Gardnerella vaginalis: 20 reactions and 20 genes.
The model file names no subsystems; reactions are grouped by the subsystem or pathway that their identifiers have in BiGG, VMH, KEGG or MetaCyc, so a group may be only a fragment of its pathway.
Identifiers like mfc:BRM9_1357 are KEGG genes, often of other species, which seem to stand in for this genome's matching genes.

reaction | equation | compartment | EC | gene rule | PMID
Homoserine O-Succinyltransferase | L-Homoserine + Succinyl-CoA → O-Succinyl-L-homoserine + CoA | cytosol | 2.3.1.46 | mfc:BRM9_1357 or bgx:ESN35_01705 | -
Acetyl-CoA:L-homoserine O-acetyltransferase | Acetyl-CoA + L-Homoserine → O-Acetyl-L-homoserine + CoA | cytosol | 2.3.1.31 | mfc:BRM9_1357 or bgx:ESN35_01705 | -
O-Acetyl-L-Homoserine:Hydrogen Sulfide S-(3-Amino-3-Carboxypropyl)Transferase | H2S + O-Acetyl-L-homoserine → Acetate + Homocysteine | cytosol | 2.5.1.49, 4.2.99.10 | bbp:BBPR_1213 | -
ADENOSYLHOMOCYSTEINASE-RXN | S-Adenosyl-homocysteine + H2O ⇌ Homocysteine + Adenosine | cytosol | 3.3.1.1 | bka:AH68_02010 | -
5-Methyltetrahydropteroyltriglutamate---Homocysteine S-Methyltransferase | 5-Methyltetrahydropteroyltri-L-glutamate + Homocysteine → Tetrahydropteroyltri-L-glutamate + L-Methionine | cytosol | 2.1.1.14 | bang:BBAG_0712 or ard:AXF14_09265 | -
2-keto-4-methylthiobutyrate transamination | 4-methylthio 2-oxobutyrate + L-Glutamate ⇌ L-Methionine + 2-Oxoglutarate | cytosol | 2.6.1.5, 2.6.1.57 | mdv:C5Q96_00430 | -
L-Cysteate:2-oxoglutarate aminotransferase | L-Cysteate + 2-Oxoglutarate ⇌ 3-Sulfopyruvate + L-Glutamate | cytosol | 2.6.1.1 | bgx:ESN35_09405 | -
3-Sulfino-L-Alanine:2-Oxoglutarate Aminotransferase | 3-Sulfinoalanine + 2-Oxoglutarate ⇌ 3-Sulfinopyruvate + L-Glutamate | cytosol | 2.6.1.1 | bgx:ESN35_09405 | -
CGT | Mercaptopyruvate + L-Glutamate ⇌ L-Cysteine + 2-Oxoglutarate | cytosol | 2.6.1.1, 2.6.1.3 | bgx:ESN35_09405 | -
L-Cysteine Hydrogen-Sulfide-Lyase (Deaminating; Pyruvate-Forming) | H2O + L-Cysteine → H2S + NH3 + Pyruvate + H+ | cytosol | 4.1.99.1, 4.4.1.1, 4.4.1.28 | caer:CSV91_00195 or badl:BADO_0519 | -
L-Cystine L-Cysteine-Lyase (Deaminating) | L-Cystine + H2O ⇌ Thiocysteine + NH3 + Pyruvate | cytosol | 4.4.1.1, 4.4.1.8 | caer:CSV91_00195 or badl:BADO_0519 | -
Methionine Adenosyltransferase | H2O + ATP + L-Methionine → Phosphate + PPi + S-Adenosyl-L-methionine + H+ | cytosol | 2.5.1.6 | btp:D805_1161 | -
DNA (cytosine-5-)-methyltransferase | S-Adenosyl-L-methionine + DNA cytosine ⇌ DNA 5-methylcytosine + S-Adenosyl-homocysteine + H+ | cytosol | 2.1.1.37 | mho:MHO_0360 or ank:AnaeK_3948 or cbac:JI75_05965 | -
S-Adenosyl-L-homocysteine homocysteinylribohydrolase | H2O + S-Adenosyl-homocysteine ⇌ S-Ribosylhomocysteine + Adenine | cytosol | 3.2.2.9 | btp:D805_1494 or bka:AH68_01980 or bfm:BP422_16595 | -
5'-methylthioadenosine nucleosidase | 5-Methylthioadenosine + H2O ⇌ 5-Methylthio-D-ribose + Adenine | cytosol | 3.2.2.16, 3.2.2.9 | btp:D805_1494 or bka:AH68_01980 or bfm:BP422_16595 | -
S-(5-deoxy-D-ribos-5-yl)-L-homocysteine homocysteine-lyase[(4S)-4,5-dihydroxypentan-2,3-dione-forming] | S-Ribosylhomocysteine → N-(3-Oxododecanoyl)homoserine lactone + Homocysteine | cytosol | 4.4.1.21 | badl:BADO_0505 | -
5-Methyltetrahydrofolate:L-homocysteine S-methyltransferase | Homocysteine + 5-Methyltetrahydrofolate ⇌ L-Methionine + Tetrahydrofolate | cytosol | 2.1.1.13 | daa:AKL17_2636 | -
Beta-cystathionase | (2R)-2-azaniumyl-4-{[(2R)-2-azaniumyl-2-carboxylatoethyl]sulfanyl}butanoate + H2O → NH3 + Pyruvate + Homocysteine | cytosol | 4.4.1.8 | caer:CSV91_00195 or badl:BADO_0519 | -
3-Mercaptolactate:NAD+ oxidoreductase | 3-Mercaptolactate + NAD ⇌ NADH + H+ + Mercaptopyruvate | cytosol | 1.1.1.27 | bpsp:AH67_06555 | -
Acetyl-Coa:L-Serine O-Acetyltransferase | Acetyl-CoA + L-Serine ⇌ O-Acetyl-L-serine + CoA | cytosol | 2.3.1.30 | - | -

Subsystem: Cysteine and methionine metabolism